# Pentose and glucuronate interconversions - Agrobacterium sp. 13-2099-1-2
KEGG pathway agrz00040
Organism: Agrobacterium sp. 13-2099-1-2 (Prokaryotes > Bacteria > Alphaproteobacteria > Agrobacterium)
Derived from the reference map by orthology, which does not show that the pathway is active here.
Class: Metabolism > Carbohydrate metabolism

Reactions
UDP-glucose <=> UDP-glucuronate. UDP-glucose + H2O + 2 NAD+ <=> UDP-glucuronate + 2 NADH + 2 H+ (R00286, EC 1.1.1.22). Catalysed by UDPglucose 6-dehydrogenase: A6U84_19410.
Xylitol <=> D-Xylulose. Xylitol + NAD+ <=> D-Xylulose + NADH + H+ (R01896, EC 1.1.1.9). Catalysed by D-xylulose reductase: A6U84_20110.
D-Xylulose <=> D-Xylulose 5-phosphate. ATP + D-Xylulose <=> ADP + D-Xylulose 5-phosphate (R01639, EC 2.7.1.17). Catalysed by xylulokinase: xylB (A6U84_20725).
D-Glucose 1-phosphate => UDP-glucose. UTP + D-Glucose 1-phosphate <=> Diphosphate + UDP-glucose (R00289, EC 2.7.7.9). Catalysed by UTP--glucose-1-phosphate uridylyltransferase: galU (A6U84_17565), A6U84_18945.
D-Fructuronate <=> D-Mannonate. D-Mannonate + NAD+ <=> D-Fructuronate + NADH + H+ (R02454, EC 1.1.1.57). Catalysed by fructuronate reductase: A6U84_20080.
D-Mannonate <=> 2-Dehydro-3-deoxy-D-gluconate. D-Mannonate <=> 2-Dehydro-3-deoxy-D-gluconate + H2O (R05606, EC 4.2.1.8). Catalysed by mannonate dehydratase: uxuA (A6U84_15230), uxuA (A6U84_20085), A6U84_21490.
D-Tagaturonate => D-Altronate. D-Altronate + NAD+ <=> D-Tagaturonate + NADH + H+ (R02555, EC 1.1.1.58). Catalysed by tagaturonate reductase: A6U84_11885.
3-Dehydro-L-gulonate => 3-Dehydro-L-gulonate 6-phosphate. 3-Dehydro-L-gulonate + ATP <=> 3-Dehydro-L-gulonate 6-phosphate + ADP (R07127, EC 2.7.1.53). Catalysed by L-xylulokinase: A6U84_17965.
L-Xylulose <=> L-Xylulose 5-phosphate. ATP + L-Xylulose <=> ADP + L-Xylulose 5-phosphate (R01901, EC 2.7.1.53). Catalysed by L-xylulokinase: A6U84_17965.
L-Xylulose <=> L-Lyxose (R01906, EC 5.3.1.-). Catalysed by L-rhamnose isomerase / sugar isomerase: rhaI (A6U84_16430).
D-Xylonate <=> 2-Dehydro-3-deoxy-D-xylonate. D-Xylonate <=> 2-Dehydro-3-deoxy-D-xylonate + H2O (R02429, EC 4.2.1.82). Catalysed by xylonate dehydratase: A6U84_11500, A6U84_15045.
2,5-Dioxopentanoate => 2-Oxoglutarate. 2,5-Dioxopentanoate + NADP+ + H2O <=> 2-Oxoglutarate + NADPH + H+ (R00264, EC 1.2.1.26). Catalysed by 2,5-dioxopentanoate dehydrogenase: A6U84_15240.
D-Xylose <=> D-Xylulose (R01432, EC 5.3.1.5). Catalysed by xylose isomerase: xylA (A6U84_20730).
5-Dehydro-4-deoxy-D-glucuronate <=> (4S)-4,6-Dihydroxy-2,5-dioxohexanoate (R04383, EC 5.3.1.17). Catalysed by 4-deoxy-L-threo-5-hexosulose-uronate ketol-isomerase: kduI (A6U84_14700).
4-Deoxy-L-threo-hex-4-enopyranuronate <=> 5-Dehydro-4-deoxy-D-glucuronate (R13196, EC 4.2.99.25). Catalysed by unsaturated pyranuronate lyase: A6U84_14715.
2-Dehydro-3-deoxy-D-gluconate <=> (4S)-4,6-Dihydroxy-2,5-dioxohexanoate. 2-Dehydro-3-deoxy-D-gluconate + NAD+ <=> (4S)-4,6-Dihydroxy-2,5-dioxohexanoate + NADH + H+ (R01542, EC 1.1.1.127). Catalysed by 2-dehydro-3-deoxy-D-gluconate 5-dehydrogenase: kduD (A6U84_14695).
D-Ribulose 5-phosphate <=> D-Xylulose 5-phosphate (R01529, EC 5.1.3.1). Catalysed by ribulose-phosphate 3-epimerase: rpe (A6U84_07165).
D-Ribulose <=> D-Ribulose 5-phosphate. ATP + D-Ribulose <=> ADP + D-Ribulose 5-phosphate (R01526, EC 2.7.1.47). Catalysed by D-ribulokinase: A6U84_20140, A6U84_20605.
Ribitol <=> D-Ribulose. Ribitol + NAD+ <=> D-Ribulose + NADH + H+ (R01895, EC 1.1.1.56). Catalysed by ribitol 2-dehydrogenase: A6U84_20135.
